A KEGG organism pathway
Organism: Chlamydia psittaci 02DC15 (Prokaryotes > Bacteria > Chlamydiota > Chlamydia)
The steps and any description are KEGG's general ones. This genome's genes are matched to them by orthology.
Only part of this genome's gene assignments is listed here.

[Genes]
- ptsP (CPS0B_0366): phosphoenolpyruvate-protein phosphotransferase [K08483; EC 2.7.3.9]

The pathway described above: Phosphotransferase system (PTS) - Chlamydia psittaci 02DC15
KEGG pathway chi02060
Class: Environmental Information Processing > Membrane transport

The phosphoenolpyruvate (PEP)-dependent phosphotransferase system (PTS) is a major mechanism used by bacteria for uptake of carbohydrates, particularly hexoses, hexitols, and disaccharides, where the source of energy is from PEP. The PTS consists of two general components, enzyme I (EI) and histidine phosphocarrier protein (HPr), and of membrane-bound sugar specific permeases (enzymes II). Each enzyme II (EII) complex consists of one or two hydrophobic integral membrane domains (domains C and D) and two hydrophilic domains (domains A and B). EII complexes may exist as distinct proteins or as a single multidomain protein. The PTS catalyzes the uptake of carbohydrates and their conversion into their respective phosphoesters during transport. There are four successive phosphoryl transfers in the PTS. Initial autophosphorylation of EI, using PEP as a substrate, is followed by transfer of the phosphoryl group from EI to HPr. EIIA catalyzes the self-phosphoryl transfer from HPr after which the phosphoryl group is transferred to histidine or cysteine residues of EIIB. The sugar is transported through the membrane-bound EIIC and is phosphorylated by the appropriate sugar-specific EIIB.
